# Degradation of aromatic compounds - Xenorhabdus nematophila ATCC 19061
KEGG pathway xne01220
Organism: Xenorhabdus nematophila ATCC 19061 (Prokaryotes > Bacteria > Enterobacteria > Xenorhabdus)
The steps and any description are KEGG's general ones. This genome's genes are matched to them by orthology.
Class: Pathway map

## Homoprotocatechuate degradation, homoprotocatechuate => 2-oxohept-3-enedioate (module M00533, complete in this genome)
(1) 3,4-Dihydroxyphenylacetate => 2-Hydroxy-5-carboxymethylmuconate semialdehyde. 3,4-Dihydroxyphenylacetate + Oxygen <=> 2-Hydroxy-5-carboxymethylmuconate semialdehyde (R03303, EC 1.13.11.15). Catalysed by 3,4-dihydroxyphenylacetate 2,3-dioxygenase: XNC1_0820.
(2) 2-Hydroxy-5-carboxymethylmuconate semialdehyde => 5-Carboxymethyl-2-hydroxymuconate. 2-Hydroxy-5-carboxymethylmuconate semialdehyde + NAD+ + H2O <=> 5-Carboxymethyl-2-hydroxymuconate + NADH + H+ (R04418, EC 1.2.1.60). Catalysed by 5-carboxymethyl-2-hydroxymuconic-semialdehyde dehydrogenase: betB (XNC1_0821).
(3) 5-Carboxymethyl-2-hydroxymuconate <=> 5-Carboxy-2-oxohept-3-enedioate (R04379, EC 5.3.3.10). Catalysed by 5-carboxymethyl-2-hydroxymuconate isomerase: XNC1_0819.
(4) 5-Carboxy-2-oxohept-3-enedioate => 2-Hydroxyhepta-2,4-dienedioate. 5-Carboxy-2-oxohept-3-enedioate <=> 2-Hydroxyhepta-2,4-dienedioate + CO2 (R04380, EC 4.1.1.68). Catalysed by 5-oxopent-3-ene-1,2,5-tricarboxylate decarboxylase / 2-hydroxyhepta-2,4-diene-1,7-dioate isomerase: XNC1_0822, XNC1_0823.
(5) 2-Hydroxyhepta-2,4-dienedioate => 2-Oxohept-3-enedioate. 2-Oxohept-3-enedioate <=> 2-Hydroxyhepta-2,4-dienedioate (R04134, EC 5.3.3.-). Catalysed by 5-oxopent-3-ene-1,2,5-tricarboxylate decarboxylase / 2-hydroxyhepta-2,4-diene-1,7-dioate isomerase: XNC1_0822, XNC1_0823.

## Further reactions
2-Hydroxymuconate <=> gamma-Oxalocrotonate (R03966, EC 5.3.2.6). Catalysed by 4-oxalocrotonate tautomerase: XNC1_4558.
4-Hydroxy-2-oxopentanoate => Pyruvate + Acetaldehyde. Acetaldehyde + Pyruvate <=> 4-Hydroxy-2-oxopentanoate (R00750, EC 4.1.3.39). Catalysed by 4-hydroxy 2-oxovalerate aldolase: XNC1_0240.
Acetaldehyde => Acetyl-CoA. Acetaldehyde + CoA + NAD+ <=> Acetyl-CoA + NADH + H+ (R00228, EC 1.2.1.10). Catalysed by acetaldehyde dehydrogenase / alcohol dehydrogenase: adhE (XNC1_2481).
2-Hydroxy-5-methyl-cis,cis-muconate <=> 2-Oxo-5-methyl-cis-muconate (R05389, EC 5.3.2.6). Catalysed by 4-oxalocrotonate tautomerase: XNC1_4558.
Phenol => 4-Hydroxybenzoate. 4-Hydroxybenzoate <=> Phenol + CO2 (R01238, EC 4.1.1.61). Catalysed by flavin prenyltransferase: ubiX (XNC1_3159).
4-Hydroxyphenylacetate => 3,4-Dihydroxyphenylacetate. 4-Hydroxyphenylacetate + Oxygen + NADH + H+ <=> 3,4-Dihydroxyphenylacetate + NAD+ + H2O (R02698, EC 1.14.14.9). Catalysed by 4-hydroxyphenylacetate 3-monooxygenase: XNC1_0446, XNC1_0449, XNC1_0811; flavin reductase (NADH): ycdH (XNC1_0810).
1-Hydroxymethylnaphthalene => 1-Naphthaldehyde. 1-Hydroxymethylnaphthalene + NAD+ <=> 1-Naphthaldehyde + NADH + H+ (R06917, EC 1.1.1.1). Catalysed by S-(hydroxymethyl)glutathione dehydrogenase / alcohol dehydrogenase: adhC (XNC1_2054); acetaldehyde dehydrogenase / alcohol dehydrogenase: adhE; alcohol dehydrogenase: yiaY (XNC1_1507).
(2-Naphthyl)methanol => 2-Naphthaldehyde. (2-Naphthyl)methanol + NAD+ <=> 2-Naphthaldehyde + NADH + H+ (R06927, EC 1.1.1.1). Catalysed by S-(hydroxymethyl)glutathione dehydrogenase / alcohol dehydrogenase: adhC; acetaldehyde dehydrogenase / alcohol dehydrogenase: adhE; alcohol dehydrogenase: yiaY.

## Modules complete in this genome
Homoprotocatechuate degradation, homoprotocatechuate => 2-oxohept-3-enedioate (M00533)
